Metabolic pathways - Sedimenticola thiotaurini (part 4 of 7)
KEGG pathway seds01100
Organism: Sedimenticola thiotaurini (Prokaryotes > Bacteria > other Gammaproteobacteria > Sedimenticola)
Genes are placed on KEGG's reference pathway by orthology. The organism may not use every step.

[Cobalamin biosynthesis, cobyrinate a,c-diamide => cobalamin (module M00122, partly present)]
(5) Adenosyl cobinamide phosphate <=> Adenosine-GDP-cobinamide. Adenosyl cobinamide phosphate + GTP <=> Adenosine-GDP-cobinamide + Diphosphate (R05222, EC 2.7.7.62). Catalysed by adenosylcobinamide kinase / adenosylcobinamide-phosphate guanylyltransferase: AAY24_03465.
(6) New starting compound: Dimethylbenzimidazole <=> N1-(5-Phospho-alpha-D-ribosyl)-5,6-dimethylbenzimidazole. Reaction R04148. No gene is listed for this step.
(7) N1-(5-Phospho-alpha-D-ribosyl)-5,6-dimethylbenzimidazole <=> alpha-Ribazole. N1-(5-Phospho-alpha-D-ribosyl)-5,6-dimethylbenzimidazole + H2O <=> alpha-Ribazole + Orthophosphate (R04594, EC 3.1.3.73). Catalysed by alpha-ribazole phosphatase: AAY24_03475.
(8) Adenosine-GDP-cobinamide + alpha-Ribazole <=> Cobamide coenzyme. Cobamide coenzyme + GMP <=> Adenosine-GDP-cobinamide + alpha-Ribazole (R05223, EC 2.7.8.26). Catalysed by adenosylcobinamide-GDP ribazoletransferase: AAY24_03480.

[Riboflavin biosynthesis, plants and bacteria, GTP => riboflavin/FMN/FAD (module M00125, partly present)]
(1) GTP <=> 2,5-Diamino-6-(5-phospho-D-ribosylamino)pyrimidin-4(3H)-one. GTP + 4 H2O <=> Formate + 2,5-Diamino-6-(5-phospho-D-ribosylamino)pyrimidin-4(3H)-one + 2 Orthophosphate (R00425, EC 3.5.4.25). Catalysed by 3,4-dihydroxy 2-butanone 4-phosphate synthase / GTP cyclohydrolase II: AAY24_16890.
(2) 2,5-Diamino-6-(5-phospho-D-ribosylamino)pyrimidin-4(3H)-one <=> 5-Amino-6-(5'-phosphoribosylamino)uracil. 2,5-Diamino-6-(5-phospho-D-ribosylamino)pyrimidin-4(3H)-one + H2O <=> 5-Amino-6-(5'-phosphoribosylamino)uracil + Ammonia (R03459, EC 3.5.4.26). Catalysed by diaminohydroxyphosphoribosylaminopyrimidine deaminase / 5-amino-6-(5-phosphoribosylamino)uracil reductase: AAY24_16880.
(3) 5-Amino-6-(5'-phosphoribosylamino)uracil <=> 5-Amino-6-(5'-phospho-D-ribitylamino)uracil. 5-Amino-6-(5'-phospho-D-ribitylamino)uracil + NADP+ <=> 5-Amino-6-(5'-phosphoribosylamino)uracil + NADPH + H+ (R03458, EC 1.1.1.193). Catalysed by diaminohydroxyphosphoribosylaminopyrimidine deaminase / 5-amino-6-(5-phosphoribosylamino)uracil reductase: AAY24_16880.
(4) 5-Amino-6-(5'-phospho-D-ribitylamino)uracil <=> 5-Amino-6-(1-D-ribitylamino)uracil. Reaction R07280. No gene is listed for this step.
(5) New starting compound: D-Ribulose 5-phosphate <=> L-3,4-Dihydroxybutan-2-one 4-phosphate. D-Ribulose 5-phosphate <=> L-3,4-Dihydroxybutan-2-one 4-phosphate + Formate (R07281, EC 4.1.99.12). Catalysed by 3,4-dihydroxy 2-butanone 4-phosphate synthase: ribB (AAY24_06345); 3,4-dihydroxy 2-butanone 4-phosphate synthase / GTP cyclohydrolase II: AAY24_16890.
(6) 5-Amino-6-(1-D-ribitylamino)uracil + L-3,4-Dihydroxybutan-2-one 4-phosphate <=> 6,7-Dimethyl-8-(D-ribityl)lumazine. 5-Amino-6-(1-D-ribitylamino)uracil + L-3,4-Dihydroxybutan-2-one 4-phosphate <=> 6,7-Dimethyl-8-(D-ribityl)lumazine + 2 H2O + Orthophosphate (R04457, EC 2.5.1.78). Catalysed by 6,7-dimethyl-8-ribityllumazine synthase: ribH (AAY24_16895).
(7) 6,7-Dimethyl-8-(D-ribityl)lumazine <=> Riboflavin. 2 6,7-Dimethyl-8-(D-ribityl)lumazine <=> Riboflavin + 5-Amino-6-(1-D-ribitylamino)uracil (R00066, EC 2.5.1.9). Catalysed by riboflavin synthase: AAY24_00075, AAY24_16885.
(8) Riboflavin <=> FMN. ATP + Riboflavin <=> ADP + FMN (R00549, EC 2.7.1.26). Catalysed by riboflavin kinase / FMN adenylyltransferase: AAY24_14845.
(9) FMN <=> FAD. ATP + FMN <=> Diphosphate + FAD (R00161, EC 2.7.7.2). Catalysed by riboflavin kinase / FMN adenylyltransferase: AAY24_14845.

[Deoxyribonucleotide biosynthesis, ADP/GDP/CDP/UDP => dATP/dGTP/dCTP/dUTP (module M00053, partly present)]
(1) ADP <=> dADP. dADP + Thioredoxin disulfide + H2O <=> Thioredoxin + ADP (R02017, EC 1.17.4.1). Catalysed by ribonucleoside-diphosphate reductase alpha chain: AAY24_03170.
(2) dADP <=> dATP. ATP + dADP <=> ADP + dATP (R01137, EC 2.7.4.6). Catalysed by nucleoside-diphosphate kinase: AAY24_08600.
(3) New starting compound: GDP <=> dGDP. dGDP + Thioredoxin disulfide + H2O <=> GDP + Thioredoxin (R02019, EC 1.17.4.1). Catalysed by ribonucleoside-diphosphate reductase alpha chain: AAY24_03170.
(4) dGDP <=> dGTP. ATP + dGDP <=> ADP + dGTP (R01857, EC 2.7.4.6). Catalysed by nucleoside-diphosphate kinase: AAY24_08600.
(5) New starting compound: CDP <=> dCDP. dCDP + Thioredoxin disulfide + H2O <=> Thioredoxin + CDP (R02024, EC 1.17.4.1). Catalysed by ribonucleoside-diphosphate reductase alpha chain: AAY24_03170.
(6) dCDP <=> dCTP. ATP + dCDP <=> ADP + dCTP (R02326, EC 2.7.4.6). Catalysed by nucleoside-diphosphate kinase: AAY24_08600.
(7) New starting compound: UDP <=> dUDP. dUDP + Thioredoxin disulfide + H2O <=> Thioredoxin + UDP (R02018, EC 1.17.4.1). Catalysed by ribonucleoside-diphosphate reductase alpha chain: AAY24_03170.
(8) dUDP <=> dUTP. ATP + dUDP <=> ADP + dUTP (R02331, EC 2.7.4.6). Catalysed by nucleoside-diphosphate kinase: AAY24_08600.

[C5 isoprenoid biosynthesis, non-mevalonate pathway (module M00096, partly present)]
(1) D-Glyceraldehyde 3-phosphate + Pyruvate <=> 1-Deoxy-D-xylulose 5-phosphate. Pyruvate + D-Glyceraldehyde 3-phosphate <=> 1-Deoxy-D-xylulose 5-phosphate + CO2 (R05636, EC 2.2.1.7). Catalysed by 1-deoxy-D-xylulose-5-phosphate synthase: AAY24_15655.
(2) 1-Deoxy-D-xylulose 5-phosphate <=> 2-C-Methyl-D-erythritol 4-phosphate. 2-C-Methyl-D-erythritol 4-phosphate + NADP+ <=> 1-Deoxy-D-xylulose 5-phosphate + NADPH + H+ (R05688, EC 1.1.1.267). Catalysed by 1-deoxy-D-xylulose-5-phosphate reductoisomerase: AAY24_01920.
(3) 2-C-Methyl-D-erythritol 4-phosphate <=> 4-(Cytidine 5'-diphospho)-2-C-methyl-D-erythritol. 2-C-Methyl-D-erythritol 4-phosphate + CTP <=> 4-(Cytidine 5'-diphospho)-2-C-methyl-D-erythritol + Diphosphate (R05633, EC 2.7.7.60). Catalysed by 2-C-methyl-D-erythritol 4-phosphate cytidylyltransferase: ispD (AAY24_07480).
(4) 4-(Cytidine 5'-diphospho)-2-C-methyl-D-erythritol <=> 2-Phospho-4-(cytidine 5'-diphospho)-2-C-methyl-D-erythritol. Reaction R05634. No gene is listed for this step.
(5) 2-Phospho-4-(cytidine 5'-diphospho)-2-C-methyl-D-erythritol <=> 2-C-Methyl-D-erythritol 2,4-cyclodiphosphate. 2-Phospho-4-(cytidine 5'-diphospho)-2-C-methyl-D-erythritol <=> 2-C-Methyl-D-erythritol 2,4-cyclodiphosphate + CMP (R05637, EC 4.6.1.12). Catalysed by 2-C-methyl-D-erythritol 2,4-cyclodiphosphate synthase: ispF (AAY24_07470).
(6) 2-C-Methyl-D-erythritol 2,4-cyclodiphosphate <=> 1-Hydroxy-2-methyl-2-butenyl 4-diphosphate. 2-C-Methyl-D-erythritol 2,4-cyclodiphosphate + 2 Reduced ferredoxin <=> 1-Hydroxy-2-methyl-2-butenyl 4-diphosphate + H2O + 2 Oxidized ferredoxin (R08689, EC 1.17.7.1). Catalysed by (E)-4-hydroxy-3-methylbut-2-enyl-diphosphate synthase: ispG (AAY24_15845). Alternatively: 1-Hydroxy-2-methyl-2-butenyl 4-diphosphate + H2O + Oxidized flavodoxin <=> 2-C-Methyl-D-erythritol 2,4-cyclodiphosphate + Reduced flavodoxin (R10859, EC 1.17.7.3). Catalysed by (E)-4-hydroxy-3-methylbut-2-enyl-diphosphate synthase: ispG.
(7) 1-Hydroxy-2-methyl-2-butenyl 4-diphosphate <=> Isopentenyl diphosphate. 1-Hydroxy-2-methyl-2-butenyl 4-diphosphate + 2 Reduced ferredoxin + 2 H+ <=> Isopentenyl diphosphate + 2 Oxidized ferredoxin + H2O (R05884, EC 1.17.7.4). Catalysed by 4-hydroxy-3-methylbut-2-en-1-yl diphosphate reductase: ispH (AAY24_15075).
(8) Isopentenyl diphosphate <=> Dimethylallyl diphosphate (R01123, EC 5.3.3.2). Catalysed by isopentenyl-diphosphate Delta-isomerase: AAY24_01560.

[Phenylacetate degradation, phenylaxetate => acetyl-CoA/succinyl-CoA (module M00878, partly present)]
(1) Phenylacetic acid <=> Phenylacetyl-CoA. ATP + Phenylacetic acid + CoA <=> AMP + Diphosphate + Phenylacetyl-CoA (R02539, EC 6.2.1.30). Catalysed by phenylacetate-CoA ligase: AAY24_10225, AAY24_10265.
(2) Phenylacetyl-CoA <=> 2-(1,2-Epoxy-1,2-dihydrophenyl)acetyl-CoA. Reaction R09838. No gene is listed for this step.
(3) 2-(1,2-Epoxy-1,2-dihydrophenyl)acetyl-CoA <=> 2-Oxepin-2(3H)-ylideneacetyl-CoA (R09837, EC 5.3.3.18). Catalysed by 2-(1,2-epoxy-1,2-dihydrophenyl)acetyl-CoA isomerase: AAY24_02100, AAY24_10210.
(4) 2-Oxepin-2(3H)-ylideneacetyl-CoA <=> 3-Oxo-5,6-dehydrosuberyl-CoA semialdehyde. 2-Oxepin-2(3H)-ylideneacetyl-CoA + H2O <=> 3-Oxo-5,6-dehydrosuberyl-CoA semialdehyde (R09836, EC 3.3.2.12). Catalysed by oxepin-CoA hydrolase / 3-oxo-5,6-dehydrosuberyl-CoA semialdehyde dehydrogenase: AAY24_10200.
(5) 3-Oxo-5,6-dehydrosuberyl-CoA semialdehyde <=> 3-Oxo-5,6-dehydrosuberyl-CoA. 3-Oxo-5,6-dehydrosuberyl-CoA semialdehyde + NADP+ + H2O <=> 3-Oxo-5,6-dehydrosuberyl-CoA + NADPH + H+ (R09820, EC 1.2.1.91). Catalysed by oxepin-CoA hydrolase / 3-oxo-5,6-dehydrosuberyl-CoA semialdehyde dehydrogenase: AAY24_10200.
(6) 3-Oxo-5,6-dehydrosuberyl-CoA <=> 5-Carboxy-2-pentenoyl-CoA. 3-Oxo-5,6-dehydrosuberyl-CoA + CoA <=> 5-Carboxy-2-pentenoyl-CoA + Acetyl-CoA (R09839, EC 2.3.1.223). Catalysed by 2-(1,2-epoxy-1,2-dihydrophenyl)acetyl-CoA isomerase: AAY24_02100, AAY24_10210.
(7) 5-Carboxy-2-pentenoyl-CoA <=> (3S)-3-Hydroxyadipyl-CoA. 5-Carboxy-2-pentenoyl-CoA + H2O <=> (3S)-3-Hydroxyadipyl-CoA (R06942, EC 4.2.1.17). Catalysed by enoyl-CoA hydratase: AAY24_10205.
(8) (3S)-3-Hydroxyadipyl-CoA <=> 3-Oxoadipyl-CoA. (3S)-3-Hydroxyadipyl-CoA + NAD+ <=> 3-Oxoadipyl-CoA + NADH + H+ (R06941, EC 1.1.1.157). Catalysed by 3-hydroxybutyryl-CoA dehydrogenase: AAY24_02510, AAY24_10215.
(9) 3-Oxoadipyl-CoA <=> Succinyl-CoA. Succinyl-CoA + Acetyl-CoA <=> CoA + 3-Oxoadipyl-CoA (R00829, EC 2.3.1.16). Catalysed by acetyl-CoA acyltransferase: AAY24_02080.

[Formaldehyde assimilation, serine pathway (module M00346, partly present)]
(1) Glycine <=> L-Serine. Reaction R00945 (glyA), as in step 1 of module M00140.
(2) L-Serine <=> Hydroxypyruvate. L-Serine + Glyoxylate <=> Hydroxypyruvate + Glycine (R00588, EC 2.6.1.45). Catalysed by alanine-glyoxylate transaminase / serine-glyoxylate transaminase / serine-pyruvate transaminase: AAY24_10820.
(3) Hydroxypyruvate <=> D-Glycerate. D-Glycerate + NAD+ <=> Hydroxypyruvate + NADH + H+ (R01388, EC 1.1.1.29). Catalysed by glycerate dehydrogenase: AAY24_13785.
(4) D-Glycerate <=> 2-Phospho-D-glycerate. D-Glycerate + ATP <=> 2-Phospho-D-glycerate + ADP (R08572, EC 2.7.1.165). Catalysed by glycerate 2-kinase: AAY24_00150.
(5) 2-Phospho-D-glycerate <=> Phosphoenolpyruvate. Reaction R00658 (eno), as in step 5 of module M00002.
(6) Phosphoenolpyruvate <=> Oxaloacetate. Reaction R00345 (AAY24_06770), as in step 3 of module M00173.
(7) Oxaloacetate <=> (S)-Malate. Reaction R00342 (AAY24_13315), as in step 10 of module M00009.
(8) (S)-Malate <=> L-Malyl-CoA. Reaction R01256. No gene is listed for this step.
(9) L-Malyl-CoA <=> Glyoxylate. Reaction R00473. No gene is listed for this step.
(10) Glyoxylate <=> Glycine. Reaction R00588 (AAY24_10820), as in step 2 of module M00346.

[De novo pyrimidine biosynthesis, glutamine (+ PRPP) => UMP (module M00051, partly present)]
(1) L-Glutamine <=> Carbamoyl phosphate. 2 ATP + L-Glutamine + HCO3- + H2O <=> 2 ADP + Orthophosphate + L-Glutamate + Carbamoyl phosphate (R00575, EC 6.3.5.5). Catalysed by carbamoyl-phosphate synthase large subunit: carB (AAY24_08325); carbamoyl-phosphate synthase small subunit: AAY24_08330.
(2) Carbamoyl phosphate <=> N-Carbamoyl-L-aspartate. Carbamoyl phosphate + L-Aspartate <=> Orthophosphate + N-Carbamoyl-L-aspartate (R01397, EC 2.1.3.2). Catalysed by aspartate carbamoyltransferase catalytic subunit: AAY24_09780.
(3) N-Carbamoyl-L-aspartate <=> (S)-Dihydroorotate. (S)-Dihydroorotate + H2O <=> N-Carbamoyl-L-aspartate (R01993, EC 3.5.2.3). Catalysed by dihydroorotase: AAY24_09785, AAY24_15010.
(4) (S)-Dihydroorotate <=> Orotate. (S)-Dihydroorotate + Fumarate <=> Orotate + Succinate (R01867, EC 1.3.98.1). Catalysed by dihydroorotate dehydrogenase (fumarate): AAY24_15345. Alternatively: (S)-Dihydroorotate + NAD+ <=> Orotate + H+ + NADH (R01869, EC 1.3.1.14). Catalysed by dihydroorotate dehydrogenase electron transfer subunit: AAY24_09790; dihydroorotate dehydrogenase (NAD+) catalytic subunit: AAY24_12815.
(5) Orotate + 5-Phospho-alpha-D-ribose 1-diphosphate <=> Orotidine 5'-phosphate. Orotidine 5'-phosphate + Diphosphate <=> Orotate + 5-Phospho-alpha-D-ribose 1-diphosphate (R01870, EC 2.4.2.10). Catalysed by orotate phosphoribosyltransferase: pyrE (AAY24_11765).
(6) Orotidine 5'-phosphate <=> UMP. Orotidine 5'-phosphate <=> UMP + CO2 (R00965, EC 4.1.1.23). Catalysed by orotidine-5'-phosphate decarboxylase: AAY24_05375.

[Methionine biosynthesis, aspartate => homoserine => methionine (module M00017, partly present)]
(1) L-Aspartate <=> 4-Phospho-L-aspartate. Reaction R00480 (AAY24_18020), as in step 1 of module M00527.
(2) 4-Phospho-L-aspartate <=> L-Aspartate 4-semialdehyde. Reaction R02291 (AAY24_06110, AAY24_06115), as in step 2 of module M00527.
(3) L-Aspartate 4-semialdehyde <=> L-Homoserine. Reaction R01773 (AAY24_06030), as in step 3 of module M00018. Alternatively: Reaction R01775 (AAY24_06030), as in step 3 of module M00018.
(4) L-Homoserine <=> O-Succinyl-L-homoserine. Succinyl-CoA + L-Homoserine <=> CoA + O-Succinyl-L-homoserine (R01777, EC 2.3.1.46). Catalysed by homoserine O-succinyltransferase/O-acetyltransferase: AAY24_14040.
(5) O-Succinyl-L-homoserine <=> L-Cystathionine. Reaction R03260. No gene is listed for this step.
(6) From the product of step 3: L-Homoserine <=> O-Phospho-L-homoserine. Reaction R01771 (thrH), as in step 4 of module M00018.
(7) O-Phospho-L-homoserine <=> L-Cystathionine. Reaction R13363. No gene is listed for this step.
(8) L-Cystathionine <=> L-Homocysteine. Reaction R01286. No gene is listed for this step.
(9) L-Homocysteine <=> L-Methionine. 5-Methyltetrahydrofolate + L-Homocysteine <=> Tetrahydrofolate + L-Methionine (R00946, EC 2.1.1.13). Catalysed by 5-methyltetrahydrofolate--homocysteine methyltransferase: AAY24_13460.

[Ethylmalonyl pathway (module M00373, partly present)]
(1) Acetyl-CoA <=> Acetoacetyl-CoA. Reaction R00238 (AAY24_02530, AAY24_06570, AAY24_10375, AAY24_02080), as in step 28 of module M00087.
(2) Acetoacetyl-CoA <=> (R)-3-Hydroxybutanoyl-CoA. (R)-3-Hydroxybutanoyl-CoA + NADP+ <=> Acetoacetyl-CoA + NADPH + H+ (R01977, EC 1.1.1.36). Catalysed by acetoacetyl-CoA reductase: AAY24_07165, AAY24_10880.
(3) (R)-3-Hydroxybutanoyl-CoA <=> Crotonoyl-CoA. (R)-3-Hydroxybutanoyl-CoA <=> Crotonoyl-CoA + H2O (R03027, EC 4.2.1.55). Catalysed by 3-hydroxybutyryl-CoA dehydratase: AAY24_02455, AAY24_13240.
(4) Crotonoyl-CoA <=> (2S)-Ethylmalonyl-CoA. Reaction R09291. No gene is listed for this step.
(5) (2S)-Ethylmalonyl-CoA <=> (2R)-Ethylmalonyl-CoA (R09979, EC 5.1.99.1). Catalysed by methylmalonyl-CoA/ethylmalonyl-CoA epimerase: AAY24_13550.
(6) (2R)-Ethylmalonyl-CoA <=> (2S)-Methylsuccinyl-CoA. Reaction R09292. No gene is listed for this step.
(7) (2S)-Methylsuccinyl-CoA <=> 2-Methylfumaryl-CoA. Reaction R09293. No gene is listed for this step.
(8) 2-Methylfumaryl-CoA <=> L-erythro-3-Methylmalyl-CoA. Reaction R05076. No gene is listed for this step.
(9) L-erythro-3-Methylmalyl-CoA <=> Propanoyl-CoA + Glyoxylate. Reaction R00934. No gene is listed for this step.
(10) Glyoxylate <=> L-Malyl-CoA. Reaction R00473. No gene is listed for this step.
(11) L-Malyl-CoA <=> (S)-Malate. Reaction R10612. No gene is listed for this step.
(12) From the product of step 9: Propanoyl-CoA <=> (S)-Methylmalonyl-CoA. Reaction R01859 (AAY24_13540, AAY24_13535), as in step 1 of module M00741.
(13) (S)-Methylmalonyl-CoA <=> (R)-Methylmalonyl-CoA. Reaction R02765 (AAY24_13550), as in step 2 of module M00741.
(14) (R)-Methylmalonyl-CoA <=> Succinyl-CoA. Reaction R00833 (AAY24_13530), as in step 3 of module M00741.

[Thiamine biosynthesis, prokaryotes, AIR (+ DXP/tyrosine) => TMP/TPP (module M00127, partly present)]
(1) Sulfur-carrier protein <=> Adenylyl-[sulfur-carrier protein]. Reaction R07459. No gene is listed for this step.
(2) Adenylyl-[sulfur-carrier protein] <=> Thiocarboxy-[sulfur-carrier protein]. Reaction R07461. No gene is listed for this step.
(3) New starting compound: L-Tyrosine <=> Iminoglycine. L-Tyrosine + S-Adenosyl-L-methionine + Reduced acceptor <=> Iminoglycine + 4-Cresol + 5'-Deoxyadenosine + L-Methionine + Acceptor (R10246, EC 4.1.99.19). Catalysed by 2-iminoacetate synthase: thiH (AAY24_00555).
(4) 1-Deoxy-D-xylulose 5-phosphate + Iminoglycine + Thiocarboxy-[sulfur-carrier protein] <=> 2-[(2R,5Z)-2-Carboxy-4-methylthiazol-5(2H)-ylidene]ethyl phosphate. 1-Deoxy-D-xylulose 5-phosphate + Iminoglycine + Thiocarboxy-[sulfur-carrier protein] <=> 2-[(2R,5Z)-2-Carboxy-4-methylthiazol-5(2H)-ylidene]ethyl phosphate + Sulfur-carrier protein + 2 H2O (R10247, EC 2.8.1.10). Catalysed by thiazole synthase: AAY24_00550.
(5) 2-[(2R,5Z)-2-Carboxy-4-methylthiazol-5(2H)-ylidene]ethyl phosphate <=> 2-(2-Carboxy-4-methylthiazol-5-yl)ethyl phosphate. Reaction R09977. No gene is listed for this step.
(6) New starting compound: Aminoimidazole ribotide <=> 4-Amino-2-methyl-5-(phosphooxymethyl)pyrimidine. Aminoimidazole ribotide + S-Adenosyl-L-methionine <=> 4-Amino-2-methyl-5-(phosphooxymethyl)pyrimidine + 5'-Deoxyadenosine + L-Methionine + Formate + CO (R03472, EC 4.1.99.17). Catalysed by phosphomethylpyrimidine synthase: AAY24_00540.
(7) 4-Amino-2-methyl-5-(phosphooxymethyl)pyrimidine <=> 4-Amino-5-hydroxymethyl-2-methylpyrimidine diphosphate. ATP + 4-Amino-2-methyl-5-(phosphooxymethyl)pyrimidine <=> ADP + 4-Amino-5-hydroxymethyl-2-methylpyrimidine diphosphate (R04509, EC 2.7.4.7). Catalysed by hydroxymethylpyrimidine/phosphomethylpyrimidine kinase: AAY24_11185.
(8) 4-Amino-5-hydroxymethyl-2-methylpyrimidine diphosphate + 2-(2-Carboxy-4-methylthiazol-5-yl)ethyl phosphate <=> Thiamin monophosphate. 4-Amino-5-hydroxymethyl-2-methylpyrimidine diphosphate + 2-(2-Carboxy-4-methylthiazol-5-yl)ethyl phosphate <=> Thiamin monophosphate + Diphosphate + CO2 (R10712, EC 2.5.1.3). Catalysed by thiamine-phosphate pyrophosphorylase: AAY24_11190.
(9) Thiamin monophosphate <=> Thiamin diphosphate. ATP + Thiamin monophosphate <=> ADP + Thiamin diphosphate (R00617, EC 2.7.4.16). Catalysed by thiamine-monophosphate kinase: AAY24_16905.

[Menaquinone biosynthesis, chorismate (+ polyprenyl-PP) => menaquinol (module M00116, partly present)]
(1) Chorismate <=> Isochorismate. Reaction R01717. No gene is listed for this step.
(2) Isochorismate <=> 2-Succinyl-5-enolpyruvyl-6-hydroxy-3-cyclohexene-1-carboxylate. Isochorismate + 2-Oxoglutarate <=> 2-Succinyl-5-enolpyruvyl-6-hydroxy-3-cyclohexene-1-carboxylate + CO2 (R08165, EC 2.2.1.9). Catalysed by 2-succinyl-5-enolpyruvyl-6-hydroxy-3-cyclohexene-1-carboxylate synthase: AAY24_10945.
(3) 2-Succinyl-5-enolpyruvyl-6-hydroxy-3-cyclohexene-1-carboxylate <=> (1R,6R)-6-Hydroxy-2-succinylcyclohexa-2,4-diene-1-carboxylate. Reaction R08166. No gene is listed for this step.
(4) (1R,6R)-6-Hydroxy-2-succinylcyclohexa-2,4-diene-1-carboxylate <=> 2-Succinylbenzoate. 2-Succinylbenzoate + H2O <=> (1R,6R)-6-Hydroxy-2-succinylcyclohexa-2,4-diene-1-carboxylate (R04031, EC 4.2.1.113). Catalysed by o-succinylbenzoate synthase: AAY24_10960.
(5) 2-Succinylbenzoate <=> 2-Succinylbenzoyl-CoA. ATP + 2-Succinylbenzoate + CoA <=> AMP + Diphosphate + 2-Succinylbenzoyl-CoA (R04030, EC 6.2.1.26). Catalysed by o-succinylbenzoate---CoA ligase: AAY24_10965.
(6) 2-Succinylbenzoyl-CoA <=> 1,4-Dihydroxy-2-naphthoyl-CoA. 2-Succinylbenzoyl-CoA <=> 1,4-Dihydroxy-2-naphthoyl-CoA + H2O (R07263, EC 4.1.3.36). Catalysed by naphthoate synthase: AAY24_10950.
(7) 1,4-Dihydroxy-2-naphthoyl-CoA <=> 1,4-Dihydroxy-2-naphthoate. Reaction R07262. No gene is listed for this step.
(8) 1,4-Dihydroxy-2-naphthoate + all-trans-Polyprenyl diphosphate <=> Demethylmenaquinol. all-trans-Polyprenyl diphosphate + 1,4-Dihydroxy-2-naphthoate <=> Demethylmenaquinol + Diphosphate + CO2 (R10757, EC 2.5.1.74). Catalysed by 1,4-dihydroxy-2-naphthoate polyprenyltransferase: AAY24_10955.
(9) Demethylmenaquinol <=> Menaquinol. Demethylmenaquinol + S-Adenosyl-L-methionine <=> Menaquinol + S-Adenosyl-L-homocysteine (R09736, EC 2.1.1.163). Catalysed by demethylmenaquinone methyltransferase / 2-methoxy-6-polyprenyl-1,4-benzoquinol methylase: AAY24_12730.

[Pyrimidine deoxyribonucleotide biosynthesis, UDP => dTTP (module M00938, partly present)]
(1) UDP <=> dUDP. Reaction R02018 (AAY24_03170), as in step 7 of module M00053.
(2) dUDP <=> dUTP. Reaction R02331 (AAY24_08600), as in step 8 of module M00053.
(3) dUTP <=> dUMP. dUTP + H2O <=> dUMP + Diphosphate (R02100, EC 3.6.1.23). Catalysed by dUTP diphosphatase: AAY24_11790.
(4) dUMP <=> dTMP. dUMP + 5,10-Methylenetetrahydrofolate <=> Dihydrofolate + dTMP (R02101, EC 2.1.1.45). Catalysed by thymidylate synthase: AAY24_14090.
(5) dTMP <=> dTDP. ATP + dTMP <=> ADP + dTDP (R02094, EC 2.7.4.9). Catalysed by dTMP kinase: AAY24_03800.
(6) dTDP <=> dTTP. ATP + dTDP <=> ADP + dTTP (R02093, EC 2.7.4.6). Catalysed by nucleoside-diphosphate kinase: AAY24_08600.

[Pantothenate biosynthesis, valine/L-aspartate => pantothenate (module M00119, partly present)]
(1) L-Valine <=> 3-Methyl-2-oxobutanoic acid. Reaction R01214 (AAY24_11440), as in step 5 of module M00019.
(2) 3-Methyl-2-oxobutanoic acid <=> 2-Dehydropantoate. 5,10-Methylenetetrahydrofolate + 3-Methyl-2-oxobutanoic acid + H2O <=> Tetrahydrofolate + 2-Dehydropantoate (R01226, EC 2.1.2.11). Catalysed by 3-methyl-2-oxobutanoate hydroxymethyltransferase: panB (AAY24_02335).
(3) 2-Dehydropantoate <=> (R)-Pantoate. (R)-Pantoate + NADP+ <=> 2-Dehydropantoate + NADPH + H+ (R02472, EC 1.1.1.169). Catalysed by 2-dehydropantoate 2-reductase: AAY24_10535.
(4) New starting compound: L-Aspartate <=> beta-Alanine. L-Aspartate <=> beta-Alanine + CO2 (R00489, EC 4.1.1.15). Catalysed by glutamate decarboxylase: AAY24_00955.
(5) (R)-Pantoate + beta-Alanine <=> Pantothenate. ATP + (R)-Pantoate + beta-Alanine <=> AMP + Diphosphate + Pantothenate (R02473, EC 6.3.2.1). Catalysed by pantoate--beta-alanine ligase: AAY24_02340.

[Pyridoxal phosphate biosynthesis, erythrose-4P => pyridoxal-P (module M00124, partly present)]
(1) D-Erythrose 4-phosphate <=> 4-Phospho-D-erythronate. D-Erythrose 4-phosphate + NAD+ + H2O <=> 4-Phospho-D-erythronate + NADH + H+ (R01825, EC 1.2.1.72). Catalysed by D-erythrose 4-phosphate dehydrogenase: gapA (AAY24_02980).
(2) 4-Phospho-D-erythronate <=> 2-Oxo-3-hydroxy-4-phosphobutanoate. Reaction R04210. No gene is listed for this step.
(3) 2-Oxo-3-hydroxy-4-phosphobutanoate <=> O-Phospho-4-hydroxy-L-threonine. O-Phospho-4-hydroxy-L-threonine + 2-Oxoglutarate <=> 2-Oxo-3-hydroxy-4-phosphobutanoate + L-Glutamate (R05085, EC 2.6.1.52). Catalysed by phosphoserine aminotransferase: AAY24_04590.
(4) O-Phospho-4-hydroxy-L-threonine <=> 2-Amino-3-oxo-4-phosphonooxybutyrate. O-Phospho-4-hydroxy-L-threonine + NAD+ <=> 2-Amino-3-oxo-4-phosphonooxybutyrate + NADH + H+ (R05681, EC 1.1.1.262). Catalysed by 4-hydroxythreonine-4-phosphate dehydrogenase: pdxA (AAY24_14150).
(5) 2-Amino-3-oxo-4-phosphonooxybutyrate <=> 3-Amino-2-oxopropyl phosphate. 2-Amino-3-oxo-4-phosphonooxybutyrate <=> 3-Amino-2-oxopropyl phosphate + CO2 (R07406, EC 1.1.1.262). Catalysed by 4-hydroxythreonine-4-phosphate dehydrogenase: pdxA.
(6) 3-Amino-2-oxopropyl phosphate <=> Pyridoxine phosphate. 3-Amino-2-oxopropyl phosphate + 1-Deoxy-D-xylulose 5-phosphate <=> Pyridoxine phosphate + Orthophosphate + 2 H2O (R05838, EC 2.6.99.2). Catalysed by pyridoxine 5-phosphate synthase: AAY24_03990.
(7) Pyridoxine phosphate <=> Pyridoxal phosphate. Reaction R00278. No gene is listed for this step.

[Methylcitrate cycle (module M00982, partly present)]
(1) Oxaloacetate + Propanoyl-CoA <=> 2-Methylcitrate. Reaction R00931. No gene is listed for this step.
(2) 2-Methylcitrate <=> 2-Methyl-trans-aconitate. Reaction R11263. No gene is listed for this step.
(3) 2-Methyl-trans-aconitate <=> (Z)-But-2-ene-1,2,3-tricarboxylate. Reaction R11264. No gene is listed for this step.
(4) (Z)-But-2-ene-1,2,3-tricarboxylate <=> (2S,3R)-3-Hydroxybutane-1,2,3-tricarboxylate. (2S,3R)-3-Hydroxybutane-1,2,3-tricarboxylate <=> (Z)-But-2-ene-1,2,3-tricarboxylate + H2O (R04425, EC 4.2.1.99). Catalysed by aconitate hydratase 2 / 2-methylisocitrate dehydratase: AAY24_04670; aconitate hydratase A / 2-methylisocitrate dehydratase: acnA.
(5) (2S,3R)-3-Hydroxybutane-1,2,3-tricarboxylate <=> Succinate. (2S,3R)-3-Hydroxybutane-1,2,3-tricarboxylate <=> Pyruvate + Succinate (R00409, EC 4.1.3.30). Catalysed by isocitrate/methylisocitrate lyase: AAY24_10835.
(6) Succinate <=> Fumarate. Reaction R02164 (sdhA, sdhB, AAY24_04080, AAY24_04075), as in step 8 of module M00009.
(7) Fumarate <=> (S)-Malate. Reaction R01082 (AAY24_07950, aspA), as in step 9 of module M00009.
(8) (S)-Malate <=> Oxaloacetate. Reaction R00342 (AAY24_13315), as in step 10 of module M00009.

[Dissimilatory sulfate reduction, sulfate => H2S (module M00596, partly present)]
(1) Sulfate <=> Adenylyl sulfate. ATP + Sulfate <=> Diphosphate + Adenylyl sulfate (R00529, EC 2.7.7.4). Catalysed by sulfate adenylyltransferase: AAY24_05350.
(2) Adenylyl sulfate <=> Sulfite. AMP + Sulfite + FAD <=> Adenylyl sulfate + FADH2 (R08553, EC 1.8.99.2). Catalysed by adenylylsulfate reductase, subunit A: AAY24_12255; adenylylsulfate reductase, subunit B: AAY24_12260.
(3) Sulfite <=> Protein-trisulfide. Protein-trisulfide + NAD+ + 3 H2O <=> Protein dithiol + Sulfite + NADH + H+ (R00861, EC 1.8.1.22). Catalysed by dissimilatory sulfite reductase alpha subunit: AAY24_10390, AAY24_17300; dissimilatory sulfite reductase beta subunit: AAY24_17305; dissimilatory sulfite reductase flavoprotein subunit: AAY24_17340.
(4) Protein-trisulfide <=> Hydrogen sulfide. Hydrogen sulfide + Protein dithiol + 2 p-Benzoquinone <=> Protein-trisulfide + 2 Hydroquinone (R13227, EC 1.8.5.10). Catalysed by [DsrC]-trisulfide reductase subunit M: AAY24_17330; [DsrC]-trisulfide reductase subunit K: AAY24_17335; [DsrC]-trisulfide reductase subunit O: AAY24_17350; [DsrC]-trisulfide reductase subunit P: AAY24_17355.

[Adenine ribonucleotide degradation, AMP => Urate (module M00958, partly present)]
(1) AMP <=> IMP. Reaction R00181. No gene is listed for this step.
(2) IMP <=> Inosine. IMP + H2O <=> Inosine + Orthophosphate (R01126, EC 3.1.3.5, 3.1.3.-). Catalysed by 5'/3'-nucleotidase: AAY24_07450; GMP/IMP 5'-nucleotidase: AAY24_11485.
(3) From the substrate of step 1: AMP <=> Adenosine. AMP + H2O <=> Adenosine + Orthophosphate (R00183, EC 3.1.3.5). Catalysed by 5'/3'-nucleotidase: AAY24_07450.
(4) Adenosine <=> Inosine. Adenosine + H2O <=> Inosine + Ammonia (R01560, EC 3.5.4.4). Catalysed by purine-nucleoside/S-methyl-5'-thioadenosine phosphorylase / adenosine deaminase: AAY24_09285.
(5) Inosine <=> Hypoxanthine. Inosine + Orthophosphate <=> Hypoxanthine + alpha-D-Ribose 1-phosphate (R01863, EC 2.4.2.1). Catalysed by purine-nucleoside/S-methyl-5'-thioadenosine phosphorylase / adenosine deaminase: AAY24_09285; purine/pyrimidine-nucleoside phosphorylase: AAY24_09905.
(6) Hypoxanthine <=> Xanthine. Reaction R01768 or R01769. No gene is listed for this step.
(7) Xanthine <=> Urate. Reaction R02103 or R02107. No gene is listed for this step.

[UDP-ManNAc3NAcA biosynthesis, UDP-GlcNAc => UDP-ManNAc3NAcA (module M01035, partly present)]
(1) UDP-N-acetyl-alpha-D-glucosamine <=> UDP-N-acetyl-2-amino-2-deoxy-D-glucuronate. Reaction R00421 (AAY24_03520), as in step 1 of module M01036.
(2) UDP-N-acetyl-2-amino-2-deoxy-D-glucuronate <=> UDP-2-acetamido-2-deoxy-alpha-D-ribo-hex-3-uluronate. UDP-N-acetyl-2-amino-2-deoxy-D-glucuronate + NAD+ <=> UDP-2-acetamido-2-deoxy-alpha-D-ribo-hex-3-uluronate + NADH + H+ (R10140, EC 1.1.1.335). Catalysed by UDP-N-acetyl-2-amino-2-deoxyglucuronate dehydrogenase: AAY24_11380.
(3) UDP-2-acetamido-2-deoxy-alpha-D-ribo-hex-3-uluronate <=> UDP-2-acetamido-3-amino-2,3-dideoxy-alpha-D-glucuronate. UDP-2-acetamido-2-deoxy-alpha-D-ribo-hex-3-uluronate + L-Glutamate <=> UDP-2-acetamido-3-amino-2,3-dideoxy-alpha-D-glucuronate + 2-Oxoglutarate (R10141, EC 2.6.1.98). Catalysed by UDP-2-acetamido-2-deoxy-ribo-hexuluronate aminotransferase: AAY24_11370.
(4) UDP-2-acetamido-3-amino-2,3-dideoxy-alpha-D-glucuronate <=> UDP-2,3-diacetamido-2,3-dideoxy-alpha-D-glucuronate. Acetyl-CoA + UDP-2-acetamido-3-amino-2,3-dideoxy-alpha-D-glucuronate <=> CoA + UDP-2,3-diacetamido-2,3-dideoxy-alpha-D-glucuronate (R10100, EC 2.3.1.201). Catalysed by UDP-2-acetamido-3-amino-2,3-dideoxy-glucuronate N-acetyltransferase: AAY24_11375.
(5) UDP-2,3-diacetamido-2,3-dideoxy-alpha-D-glucuronate <=> UDP-2,3-diacetamido-2,3-dideoxy-alpha-D-mannuronate. Reaction R09600. No gene is listed for this step.

[GABA (gamma-Aminobutyrate) shunt (module M00027, partly present)]
(1) L-Glutamate <=> 4-Aminobutanoate. L-Glutamate <=> 4-Aminobutanoate + CO2 (R00261, EC 4.1.1.15). Catalysed by glutamate decarboxylase: AAY24_00955.
(2) 4-Aminobutanoate <=> Succinate semialdehyde. Reaction R01648 or R10178. No gene is listed for this step.
(3) Succinate semialdehyde <=> Succinate. Succinate semialdehyde + NAD+ + H2O <=> Succinate + NADH + H+ (R00713, EC 1.2.1.16). Catalysed by succinate-semialdehyde dehydrogenase / glutarate-semialdehyde dehydrogenase: gabD (AAY24_02355). Alternatively: Succinate semialdehyde + NADP+ + H2O <=> Succinate + NADPH + H+ (R00714, EC 1.2.1.16, 1.2.1.79). Catalysed by succinate-semialdehyde dehydrogenase / glutarate-semialdehyde dehydrogenase: gabD.

[Methionine degradation (module M00035, partly present)]
(1) L-Methionine <=> S-Adenosyl-L-methionine. Orthophosphate + Diphosphate + S-Adenosyl-L-methionine <=> ATP + L-Methionine + H2O (R00177, EC 2.5.1.6). Catalysed by S-adenosylmethionine synthetase: AAY24_09615.
(2) S-Adenosyl-L-methionine <=> S-Adenosyl-L-homocysteine. S-Adenosyl-L-methionine + DNA cytosine <=> S-Adenosyl-L-homocysteine + 5-Methylcytosine in DNA (R04858, EC 2.1.1.37). Catalysed by DNA (cytosine-5)-methyltransferase 1: AAY24_18315.
(3) S-Adenosyl-L-homocysteine <=> L-Homocysteine. S-Adenosyl-L-homocysteine + H2O <=> Adenosine + L-Homocysteine (R00192, EC 3.13.2.1). Catalysed by adenosylhomocysteinase: AAY24_09620.
(4) L-Serine + L-Homocysteine <=> L-Cystathionine. Reaction R01290. No gene is listed for this step.

[Polyamine biosynthesis, arginine => agmatine => putrescine => spermidine (module M00133, partly present)]
(1) L-Arginine <=> Agmatine. L-Arginine <=> Agmatine + CO2 (R00566, EC 4.1.1.19). Catalysed by arginine decarboxylase: AAY24_11945.
(2) Agmatine <=> Putrescine. Agmatine + H2O <=> Putrescine + Urea (R01157, EC 3.5.3.11). Catalysed by agmatinase: AAY24_10005.
(3) New starting compound: S-Adenosyl-L-methionine <=> S-Adenosylmethioninamine. Reaction R00178. No gene is listed for this step.
(4) S-Adenosylmethioninamine + Putrescine <=> Spermidine. S-Adenosylmethioninamine + Putrescine <=> 5'-Methylthioadenosine + Spermidine (R01920, EC 2.5.1.16). Catalysed by spermidine synthase: AAY24_11015.

[Tyrosine degradation, tyrosine => homogentisate (module M00044, partly present)]
(1) L-Tyrosine <=> 3-(4-Hydroxyphenyl)pyruvate. Reaction R00734 (AAY24_04575, AAY24_15640, AAY24_13320), as in step 3 of module M00025.
(2) 3-(4-Hydroxyphenyl)pyruvate <=> Homogentisate. Reaction R02521. No gene is listed for this step.
(3) Homogentisate <=> 4-Maleylacetoacetate. Reaction R02519. No gene is listed for this step.
(4) 4-Maleylacetoacetate <=> 4-Fumarylacetoacetate (R03181, EC 5.2.1.2). Catalysed by maleylacetoacetate isomerase: AAY24_02860.
(5) 4-Fumarylacetoacetate <=> Acetoacetate + Fumarate. Acetoacetate + Fumarate <=> 4-Fumarylacetoacetate + H2O (R01364, EC 3.7.1.2). Catalysed by fumarylacetoacetate (FAA) hydrolase: AAY24_02865.

[Assimilatory sulfate reduction, sulfate => H2S (module M00176, partly present)]
(1) Sulfate <=> Adenylyl sulfate. Reaction R00529 (AAY24_05350), as in step 1 of module M00596.
(2) Adenylyl sulfate <=> 3'-Phosphoadenylyl sulfate. ATP + Adenylyl sulfate <=> ADP + 3'-Phosphoadenylyl sulfate (R00509, EC 2.7.1.25). Catalysed by adenylylsulfate kinase: AAY24_04215.
(3) 3'-Phosphoadenylyl sulfate <=> Sulfite. Thioredoxin + 3'-Phosphoadenylyl sulfate <=> Thioredoxin disulfide + Sulfite + Adenosine 3',5'-bisphosphate (R02021, EC 1.8.4.8). Catalysed by phosphoadenosine phosphosulfate reductase: AAY24_07120.
(4) Sulfite <=> Hydrogen sulfide. Reaction R00858 or R00859. No gene is listed for this step.

[Methanofuran biosynthesis (module M00935, partly present)]
(1) D-Glyceraldehyde 3-phosphate <=> (5-Formylfuran-3-yl)methyl phosphate. (5-Formylfuran-3-yl)methyl phosphate + Orthophosphate + 2 H2O <=> 2 D-Glyceraldehyde 3-phosphate (R10935, EC 4.2.3.153). Catalysed by (5-formylfuran-3-yl)methyl phosphate synthase: AAY24_01705.
